# 2-Oxocarboxylic acid metabolism - Curtobacterium sp. SGAir0471
KEGG pathway cug01210
Organism: Curtobacterium sp. SGAir0471 (Prokaryotes > Bacteria > Actinomycetota > Curtobacterium)
Derived from the reference map by orthology, which does not show that the pathway is active here.
Class: Pathway map

## Valine/isoleucine biosynthesis, pyruvate => valine / 2-oxobutanoate => isoleucine (module M00019, complete in this genome)
Step 1: Pyruvate => (S)-2-Acetolactate. (S)-2-Acetolactate + CO2 <=> 2 Pyruvate (R00226, EC 2.2.1.6). Catalysed by acetolactate synthase I/II/III large subunit: C1N91_10175; acetolactate synthase I/III small subunit: C1N91_10170.
Step 2: (S)-2-Acetolactate <=> 3-Hydroxy-3-methyl-2-oxobutanoic acid (R05071, EC 1.1.1.86). Catalysed by ketol-acid reductoisomerase: C1N91_10165.
Step 3: 3-Hydroxy-3-methyl-2-oxobutanoic acid => (R)-2,3-Dihydroxy-3-methylbutanoate. (R)-2,3-Dihydroxy-3-methylbutanoate + NADP+ <=> 3-Hydroxy-3-methyl-2-oxobutanoic acid + NADPH + H+ (R04440, EC 1.1.1.86). Catalysed by ketol-acid reductoisomerase: C1N91_10165.
* Alternative to steps 2-3: (S)-2-Acetolactate => (R)-2,3-Dihydroxy-3-methylbutanoate. (R)-2,3-Dihydroxy-3-methylbutanoate + NADP+ <=> (S)-2-Acetolactate + NADPH + H+ (R04439, EC 1.1.1.86). Catalysed by ketol-acid reductoisomerase: C1N91_10165.
Step 4: (R)-2,3-Dihydroxy-3-methylbutanoate => 3-Methyl-2-oxobutanoic acid. (R)-2,3-Dihydroxy-3-methylbutanoate <=> 3-Methyl-2-oxobutanoic acid + H2O (R04441, EC 4.2.1.9). Catalysed by dihydroxy-acid dehydratase: ilvD (C1N91_10180).
Step 5: 3-Methyl-2-oxobutanoic acid <=> L-Valine. L-Valine + 2-Oxoglutarate <=> 3-Methyl-2-oxobutanoic acid + L-Glutamate (R01214, EC 2.6.1.42). Catalysed by branched-chain amino acid aminotransferase: C1N91_10135.
Step 6: New starting compound: 2-Oxobutanoate => (S)-2-Aceto-2-hydroxybutanoate. Pyruvate + 2-Oxobutanoate <=> (S)-2-Aceto-2-hydroxybutanoate + CO2 (R08648, EC 2.2.1.6). Catalysed by acetolactate synthase I/II/III large subunit: C1N91_10175; acetolactate synthase I/III small subunit: C1N91_10170.
Step 7: (S)-2-Aceto-2-hydroxybutanoate <=> (R)-3-Hydroxy-3-methyl-2-oxopentanoate (R05069, EC 1.1.1.86). Catalysed by ketol-acid reductoisomerase: C1N91_10165.
Step 8: (R)-3-Hydroxy-3-methyl-2-oxopentanoate => (R)-2,3-Dihydroxy-3-methylpentanoate. (R)-2,3-Dihydroxy-3-methylpentanoate + NADP+ <=> (R)-3-Hydroxy-3-methyl-2-oxopentanoate + NADPH + H+ (R05068, EC 1.1.1.86). Catalysed by ketol-acid reductoisomerase: C1N91_10165.
Step 9: (R)-2,3-Dihydroxy-3-methylpentanoate => (S)-3-Methyl-2-oxopentanoic acid. (R)-2,3-Dihydroxy-3-methylpentanoate <=> (S)-3-Methyl-2-oxopentanoic acid + H2O (R05070, EC 4.2.1.9). Catalysed by dihydroxy-acid dehydratase: ilvD.
Step 10: (S)-3-Methyl-2-oxopentanoic acid <=> L-Isoleucine. L-Isoleucine + 2-Oxoglutarate <=> (S)-3-Methyl-2-oxopentanoic acid + L-Glutamate (R02199, EC 2.6.1.42). Catalysed by branched-chain amino acid aminotransferase: C1N91_10135.

## Citrate cycle, first carbon oxidation, oxaloacetate => 2-oxoglutarate (module M00010, complete in this genome)
Step 1: Oxaloacetate + Acetyl-CoA => Citrate. Citrate + CoA <=> Acetyl-CoA + H2O + Oxaloacetate (R00351, EC 2.3.3.1). Catalysed by citrate synthase: C1N91_04075.
Step 2: Citrate => Isocitrate. Citrate <=> cis-Aconitate + H2O (R01325, EC 4.2.1.3). Catalysed by aconitate hydratase A / 2-methylisocitrate dehydratase: acnA (C1N91_07140). Then: Isocitrate <=> cis-Aconitate + H2O (R01900, EC 4.2.1.3). Catalysed by aconitate hydratase A / 2-methylisocitrate dehydratase: acnA. Alternatively: Citrate <=> Isocitrate (R01324, EC 4.2.1.3). Catalysed by aconitate hydratase A / 2-methylisocitrate dehydratase: acnA.
Step 3: Isocitrate => 2-Oxoglutarate. Isocitrate + NADP+ <=> Oxalosuccinate + NADPH + H+ (R01899, EC 1.1.1.42). Catalysed by isocitrate dehydrogenase: C1N91_16015. Then: Oxalosuccinate <=> 2-Oxoglutarate + CO2 (R00268, EC 1.1.1.42). Catalysed by isocitrate dehydrogenase: C1N91_16015. Alternatively: Isocitrate + NADP+ <=> 2-Oxoglutarate + CO2 + NADPH + H+ (R00267, EC 1.1.1.42). Catalysed by isocitrate dehydrogenase: C1N91_16015.

## Leucine biosynthesis, 2-oxoisovalerate => 2-oxoisocaproate (module M00432, complete in this genome)
Step 1: 3-Methyl-2-oxobutanoic acid + Acetyl-CoA => alpha-Isopropylmalate. alpha-Isopropylmalate + CoA <=> Acetyl-CoA + 3-Methyl-2-oxobutanoic acid + H2O (R01213, EC 2.3.3.13). Catalysed by 2-isopropylmalate synthase: leuA (C1N91_06565).
Step 2: alpha-Isopropylmalate => (2R,3S)-3-Isopropylmalate. alpha-Isopropylmalate <=> 2-Isopropylmaleate + H2O (R03968, EC 4.2.1.33). Catalysed by 3-isopropylmalate/(R)-2-methylmalate dehydratase large subunit: leuC (C1N91_09980); 3-isopropylmalate/(R)-2-methylmalate dehydratase small subunit: leuD (C1N91_09975). Then: (2R,3S)-3-Isopropylmalate <=> 2-Isopropylmaleate + H2O (R04001, EC 4.2.1.33). Catalysed by 3-isopropylmalate/(R)-2-methylmalate dehydratase large subunit: leuC; 3-isopropylmalate/(R)-2-methylmalate dehydratase small subunit: leuD.
Step 3: (2R,3S)-3-Isopropylmalate => 4-Methyl-2-oxopentanoate. (2R,3S)-3-Isopropylmalate + NAD+ <=> (2S)-2-Isopropyl-3-oxosuccinate + NADH + H+ (R04426, EC 1.1.1.85). Catalysed by 3-isopropylmalate dehydrogenase: C1N91_10140. Then: 4-Methyl-2-oxopentanoate + CO2 <=> (2S)-2-Isopropyl-3-oxosuccinate (R01652). Non-enzymatic.

## Ornithine biosynthesis, glutamate => ornithine (module M00028, partly present)
Step 1: L-Glutamate => N-Acetyl-L-glutamate. Acetyl-CoA + L-Glutamate <=> CoA + N-Acetyl-L-glutamate (R00259, EC 2.3.1.1). Catalysed by amino-acid N-acetyltransferase: C1N91_00765; glutamate N-acetyltransferase / amino-acid N-acetyltransferase: C1N91_14100.
Step 2: N-Acetyl-L-glutamate => N-Acetyl-L-glutamate 5-phosphate. Reaction R02649. No gene is listed for this step.
Step 3: N-Acetyl-L-glutamate 5-phosphate => N-Acetyl-L-glutamate 5-semialdehyde. N-Acetyl-L-glutamate 5-semialdehyde + Orthophosphate + NADP+ <=> N-Acetyl-L-glutamate 5-phosphate + NADPH + H+ (R03443, EC 1.2.1.38). Catalysed by N-acetyl-gamma-glutamyl-phosphate reductase: C1N91_14105.
Step 4: N-Acetyl-L-glutamate 5-semialdehyde => N-Acetylornithine. N-Acetylornithine + 2-Oxoglutarate <=> N-Acetyl-L-glutamate 5-semialdehyde + L-Glutamate (R02283, EC 2.6.1.11). Catalysed by acetylornithine/N-succinyldiaminopimelate aminotransferase: C1N91_14090.
Step 5: N-Acetylornithine => L-Ornithine. N-Acetylornithine + L-Glutamate <=> L-Ornithine + N-Acetyl-L-glutamate (R02282, EC 2.3.1.35). Catalysed by glutamate N-acetyltransferase / amino-acid N-acetyltransferase: C1N91_14100.

## Isoleucine biosynthesis, pyruvate => 2-oxobutanoate (module M00535, partly present)
Step 1: Pyruvate => (R)-2-Methylmalate. Reaction R07399. No gene is listed for this step.
Step 2: (R)-2-Methylmalate => 2-Methylmaleate. (R)-2-Methylmalate <=> 2-Methylmaleate + H2O (R03896, EC 4.2.1.35). Catalysed by 3-isopropylmalate/(R)-2-methylmalate dehydratase large subunit: leuC; 3-isopropylmalate/(R)-2-methylmalate dehydratase small subunit: leuD.
Step 3: 2-Methylmaleate => D-erythro-3-Methylmalate. 2-Methylmaleate + H2O <=> D-erythro-3-Methylmalate (R03898, EC 4.2.1.35). Catalysed by 3-isopropylmalate/(R)-2-methylmalate dehydratase large subunit: leuC; 3-isopropylmalate/(R)-2-methylmalate dehydratase small subunit: leuD.
Step 4: D-erythro-3-Methylmalate => 2-Oxobutanoate. 2-Oxobutanoate + CO2 + NADH + H+ <=> D-erythro-3-Methylmalate + NAD+ (R00994, EC 1.1.1.85). Catalysed by 3-isopropylmalate dehydrogenase: C1N91_10140.

## Further reactions
* L-Aspartate => 4-Phospho-L-aspartate. ATP + L-Aspartate <=> ADP + 4-Phospho-L-aspartate (R00480, EC 2.7.2.4). Catalysed by aspartate kinase: C1N91_10955.
* 4-Phospho-L-aspartate => L-Aspartate 4-semialdehyde. L-Aspartate 4-semialdehyde + Orthophosphate + NADP+ <=> 4-Phospho-L-aspartate + NADPH + H+ (R02291, EC 1.2.1.11). Catalysed by aspartate-semialdehyde dehydrogenase: C1N91_10950.
* Links 2-Oxoglutarate + L-Phenylalanine and L-Glutamate + Phenylpyruvate. L-Phenylalanine + 2-Oxoglutarate <=> Phenylpyruvate + L-Glutamate (R00694, EC 2.6.1.1). Catalysed by aspartate aminotransferase: C1N91_06455, C1N91_07890, C1N91_11180.
* Links 2-Oxoglutarate + L-Tyrosine and L-Glutamate + 3-(4-Hydroxyphenyl)pyruvate. L-Tyrosine + 2-Oxoglutarate <=> 3-(4-Hydroxyphenyl)pyruvate + L-Glutamate (R00734, EC 2.6.1.1). Catalysed by aspartate aminotransferase: C1N91_06455, C1N91_07890, C1N91_11180.
* 2-Oxoglutarate => Succinyl-CoA. 2-Oxoglutarate + CoA + NAD+ <=> Succinyl-CoA + CO2 + NADH + H+ (R08549, EC 1.2.1.105). Catalysed by dihydrolipoyl dehydrogenase: lpdA (C1N91_07055); multifunctional 2-oxoglutarate metabolism enzyme: kgd (C1N91_09610).
* 2-Oxoadipate => Glutaryl-CoA. 2-Oxoadipate + CoA + NAD+ <=> Glutaryl-CoA + CO2 + NADH + H+ (R01933, EC 1.2.1.-). Catalysed by dihydrolipoyl dehydrogenase: lpdA.
* 2-Oxoadipate <=> L-2-Aminoadipate. L-2-Aminoadipate + 2-Oxoglutarate <=> 2-Oxoadipate + L-Glutamate (R01939, EC 2.6.1.39). Catalysed by 2-aminoadipate transaminase: C1N91_16420.
* Pyruvate => Acetyl-CoA. Pyruvate + CoA + NAD+ <=> Acetyl-CoA + CO2 + NADH + H+ (R00209, EC 1.2.1.104). Catalysed by pyruvate dehydrogenase E1 component: aceE (C1N91_06720); dihydrolipoyl dehydrogenase: lpdA; pyruvate dehydrogenase E2 component (dihydrolipoyllysine-residue acetyltransferase): sucB (C1N91_07050).
* 3-Methyl-2-oxobutanoic acid => 2-Methylpropanoyl-CoA. 3-Methyl-2-oxobutanoic acid + CoA + NAD+ <=> 2-Methylpropanoyl-CoA + CO2 + NADH + H+ (R01210, EC 1.2.1.25). Catalysed by 2-oxoisovalerate dehydrogenase E1 component subunit alpha: C1N91_01545; 2-oxoisovalerate dehydrogenase E1 component subunit beta: C1N91_01550; dihydrolipoyl dehydrogenase: lpdA; 2-oxoisovalerate dehydrogenase E2 component (dihydrolipoyl transacylase): C1N91_01555.
* 2-Oxobutanoate <=> (S)-2-Aminobutanoate. (S)-2-Aminobutanoate + 2-Oxoglutarate <=> 2-Oxobutanoate + L-Glutamate (R10991, EC 2.6.1.42). Catalysed by branched-chain amino acid aminotransferase: C1N91_10135.
* (S)-3-Methyl-2-oxopentanoic acid => (S)-2-Methylbutanoyl-CoA. (S)-3-Methyl-2-oxopentanoic acid + CoA + NAD+ <=> (S)-2-Methylbutanoyl-CoA + CO2 + NADH + H+ (R03171, EC 1.2.1.25). Catalysed by 2-oxoisovalerate dehydrogenase E1 component subunit alpha: C1N91_01545; 2-oxoisovalerate dehydrogenase E1 component subunit beta: C1N91_01550; dihydrolipoyl dehydrogenase: lpdA; 2-oxoisovalerate dehydrogenase E2 component (dihydrolipoyl transacylase): C1N91_01555.
* Oxaloacetate <=> L-Aspartate. L-Aspartate + 2-Oxoglutarate <=> Oxaloacetate + L-Glutamate (R00355, EC 2.6.1.1). Catalysed by aspartate aminotransferase: C1N91_06455, C1N91_07890, C1N91_11180.
* alpha-Isopropylmalate => (2R,3S)-3-Isopropylmalate. (2R,3S)-3-Isopropylmalate <=> alpha-Isopropylmalate (R10170, EC 4.2.1.33). Catalysed by 3-isopropylmalate/(R)-2-methylmalate dehydratase large subunit: leuC; 3-isopropylmalate/(R)-2-methylmalate dehydratase small subunit: leuD.
* (2R,3S)-3-Isopropylmalate => 4-Methyl-2-oxopentanoate. (2R,3S)-3-Isopropylmalate + NAD+ <=> 4-Methyl-2-oxopentanoate + CO2 + NADH + H+ (R10052, EC 1.1.1.85). Catalysed by 3-isopropylmalate dehydrogenase: C1N91_10140.
* 4-Methyl-2-oxopentanoate <=> L-Leucine. L-Leucine + 2-Oxoglutarate <=> 4-Methyl-2-oxopentanoate + L-Glutamate (R01090, EC 2.6.1.42). Catalysed by branched-chain amino acid aminotransferase: C1N91_10135.
* 4-Methyl-2-oxopentanoate => 3-Methylbutanoyl-CoA. 4-Methyl-2-oxopentanoate + CoA + NAD+ <=> 3-Methylbutanoyl-CoA + CO2 + NADH + H+ (R01651, EC 1.2.1.25). Catalysed by 2-oxoisovalerate dehydrogenase E1 component subunit alpha: C1N91_01545; 2-oxoisovalerate dehydrogenase E1 component subunit beta: C1N91_01550; dihydrolipoyl dehydrogenase: lpdA; 2-oxoisovalerate dehydrogenase E2 component (dihydrolipoyl transacylase): C1N91_01555.
* L-Alanine <=> Pyruvate. L-Alanine + Glyoxylate <=> Pyruvate + Glycine (R00369, EC 2.6.1.-). Catalysed by 2-aminoadipate transaminase: C1N91_16420.
* 2-(2'-Methylthio)ethylmalic acid <=> 3-(2'-Methylthio)ethylmalic acid (R08620, EC 4.2.1.170). Catalysed by 3-isopropylmalate/(R)-2-methylmalate dehydratase large subunit: leuC.
* Links 2-Oxo-5-methylthiopentanoic acid and Homomethionine. 2-Oxo-5-methylthiopentanoic acid + L-Amino acid <=> Homomethionine + 2-Oxo acid (R08622, EC 2.6.1.-). Catalysed by branched-chain amino acid aminotransferase: C1N91_10135.
* 2-(3'-Methylthio)propylmalic acid <=> 3-(3'-Methylthio)propylmalic acid (R08624, EC 4.2.1.170). Catalysed by 3-isopropylmalate/(R)-2-methylmalate dehydratase large subunit: leuC.
* Links 2-Oxo-6-methylthiohexanoic acid and Dihomomethionine. 2-Oxo-6-methylthiohexanoic acid + L-Amino acid <=> Dihomomethionine + 2-Oxo acid (R08626, EC 2.6.1.-). Catalysed by branched-chain amino acid aminotransferase: C1N91_10135.
* 2-(4'-Methylthio)butylmalic acid <=> 3-(4'-Methylthio)butylmalic acid (R08628, EC 4.2.1.170). Catalysed by 3-isopropylmalate/(R)-2-methylmalate dehydratase large subunit: leuC.
* 2-(5'-Methylthio)pentylmalic acid <=> 3-(5'-Methylthio)pentylmalic acid (R08634, EC 4.2.1.170). Catalysed by 3-isopropylmalate/(R)-2-methylmalate dehydratase large subunit: leuC.
* 2-(6'-Methylthio)hexylmalic acid <=> 3-(6'-Methylthio)hexylmalic acid (R08641, EC 4.2.1.170). Catalysed by 3-isopropylmalate/(R)-2-methylmalate dehydratase large subunit: leuC.
* 2-(7'-Methylthio)heptylmalic acid <=> 3-(7'-Methylthio)heptylmalic acid (R08645, EC 4.2.1.170). Catalysed by 3-isopropylmalate/(R)-2-methylmalate dehydratase large subunit: leuC.

## Modules complete in this genome
* Valine/isoleucine biosynthesis, pyruvate => valine / 2-oxobutanoate => isoleucine (M00019)
* Citrate cycle, first carbon oxidation, oxaloacetate => 2-oxoglutarate (M00010)
* Citrate cycle, second carbon oxidation, 2-oxoglutarate => oxaloacetate (M00011)
* Leucine biosynthesis, 2-oxoisovalerate => 2-oxoisocaproate (M00432)
* Pyruvate oxidation, pyruvate => acetyl-CoA (M00307)
